One subsystem of blankName (saracardoso/Metabolic_Models), a genome-scale metabolic model of Homo sapiens: 74 reactions and 66 genes.

reaction | equation | compartment | EC | gene rule | PMID
MAR00453 | glyceraldehyde + H+ + NADPH -> glycerol + NADP+ | cytosol | 1.1.1.1, 1.1.1.2, 1.1.1.21, 1.1.1.72 | AKR1B1 or AKR1A1 or ADH6 or ADH1A or ADH7 or ADH1B or ADH5 or AKR1B10 or ADH4 or ADH1C | 11716357, 6753936, 6815419, 8916913, 9693960 Closed in the default model.
MAR00456 | glyceraldehyde + H2O + NAD+ -> glycerate + 2 H+ + NADH | cytosol | 1.2.1.3 | ALDH3A2 or ALDH2 or ALDH1B1 or ALDH9A1 or ALDH7A1 | 12705826, 170276, 6189823, 6285247, 8155713 Closed in the default model.
MAR00458 | glycerol + NADP+ -> glyceraldehyde + H+ + NADPH | mitochondria | 1.1.1.1, 1.1.1.2, 1.1.1.21, 1.1.1.72 | AKR1B1 or AKR1A1 or ADH6 or ADH1A or ADH7 or ADH1B or ADH5 or AKR1B10 or ADH4 or ADH1C | 11716357, 6753936, 6815419, 8916913, 9693960 Closed in the default model.
MAR00459 | glyceraldehyde + H2O + NAD+ -> glycerate + 2 H+ + NADH | mitochondria | 1.2.1.3 | ALDH3A2 or ALDH2 or ALDH1B1 or ALDH9A1 or ALDH7A1 | 12705826, 170276, 6189823, 6285247, 8155713 Closed in the default model.
MAR00486 | lauroyl-CoA + sn-glycerol-3-phosphate -> 1-acylglycerol-3P-laur + CoA | cytosol | 2.3.1.15 | GPAM or GPAT3 or GPAT4 or GPAT2 | 12573444, 17170135, 17389595
MAR00487 | sn-glycerol-3-phosphate + tridecanoyl-CoA -> 1-acylglycerol-3P-tridec + CoA | cytosol | 2.3.1.15 | GPAM or GPAT3 or GPAT4 or GPAT2 | 12573444, 17170135, 17389595
MAR00488 | myristoyl-CoA + sn-glycerol-3-phosphate -> 1-acylglycerol-3P-myrist + CoA | cytosol | 2.3.1.15 | GPAM or GPAT3 or GPAT4 or GPAT2 | 12573444, 17170135, 17389595
MAR00489 | (9E)-tetradecenoyl-CoA + sn-glycerol-3-phosphate -> 1-acylglycerol-3P-9-tetrade + CoA | cytosol | 2.3.1.15 | GPAM or GPAT3 or GPAT4 or GPAT2 | 12573444, 17170135, 17389595
MAR00490 | (7Z)-tetradecenoyl-CoA + sn-glycerol-3-phosphate -> 1-acylglycerol-3P-7-tetrade + CoA | cytosol | 2.3.1.15 | GPAM or GPAT3 or GPAT4 or GPAT2 | 12573444, 17170135, 17389595
MAR00491 | 5-tetradecenoyl-CoA + sn-glycerol-3-phosphate -> 1-acylglycerol-3P-5-tetrade + CoA | cytosol | 2.3.1.15 | GPAM or GPAT3 or GPAT4 or GPAT2 | 12573444, 17170135, 17389595
MAR00492 | pentadecanoyl-CoA + sn-glycerol-3-phosphate -> 1-acylglycerol-3P-pentade + CoA | cytosol | 2.3.1.15 | GPAM or GPAT3 or GPAT4 or GPAT2 | 12573444, 17170135, 17389595
MAR00493 | palmitoyl-CoA + sn-glycerol-3-phosphate -> 1-acylglycerol-3P-palm + CoA | cytosol | 2.3.1.15 | GPAM or GPAT3 or GPAT4 or GPAT2 | 12573444, 17170135, 17389595
MAR00494 | palmitoleoyl-CoA + sn-glycerol-3-phosphate -> 1-acylglycerol-3P-palmn + CoA | cytosol | 2.3.1.15 | GPAM or GPAT3 or GPAT4 or GPAT2 | 12573444, 17170135, 17389595 Closed in the default model.
MAR00495 | 7-hexadecenoyl-CoA + sn-glycerol-3-phosphate -> 1-acylglycerol-3P-7-hexade + CoA | cytosol | 2.3.1.15 | GPAM or GPAT3 or GPAT4 or GPAT2 | 12573444, 17170135, 17389595
MAR00496 | heptadecanoyl-CoA + sn-glycerol-3-phosphate -> 1-acylglycerol-3P-heptade + CoA | cytosol | 2.3.1.15 | GPAM or GPAT3 or GPAT4 or GPAT2 | 12573444, 17170135, 17389595
MAR00497 | (10Z)-heptadecenoyl-CoA + sn-glycerol-3-phosphate -> 1-acylglycerol-3P-10-heptade + CoA | cytosol | 2.3.1.15 | GPAM or GPAT3 or GPAT4 or GPAT2 | 12573444, 17170135, 17389595
MAR00498 | 9-heptadecenoyl-CoA + sn-glycerol-3-phosphate -> 1-acylglycerol-3P-9-heptade + CoA | cytosol | 2.3.1.15 | GPAM or GPAT3 or GPAT4 or GPAT2 | 12573444, 17170135, 17389595
MAR00499 | sn-glycerol-3-phosphate + stearoyl-CoA -> 1-acylglycerol-3P-stea + CoA | cytosol | 2.3.1.15 | GPAM or GPAT3 or GPAT4 or GPAT2 | 12573444, 17170135, 17389595
MAR00500 | (13Z)-octadecenoyl-CoA + sn-glycerol-3-phosphate -> 1-acylglycerol-3P-13-octade + CoA | cytosol | 2.3.1.15 | GPAM or GPAT3 or GPAT4 or GPAT2 | 12573444, 17170135, 17389595
MAR00501 | cis-vaccenoyl-CoA + sn-glycerol-3-phosphate -> 1-acylglycerol-3P-cis-vac + CoA | cytosol | 2.3.1.15 | GPAM or GPAT3 or GPAT4 or GPAT2 | 12573444, 17170135, 17389595
MAR00502 | oleoyl-CoA + sn-glycerol-3-phosphate -> 1-acylglycerol-3P-ol + CoA | cytosol | 2.3.1.15 | GPAM or GPAT3 or GPAT4 or GPAT2 | 12573444, 17170135, 17389595
MAR00503 | (9E)-octadecenoyl-CoA + sn-glycerol-3-phosphate -> 1-acylglycerol-3P-9-octade + CoA | cytosol | 2.3.1.15 | GPAM or GPAT3 or GPAT4 or GPAT2 | 12573444, 17170135, 17389595
MAR00504 | (7Z)-octadecenoyl-CoA + sn-glycerol-3-phosphate -> 1-acylglycerol-3P-7-octade + CoA | cytosol | 2.3.1.15 | GPAM or GPAT3 or GPAT4 or GPAT2 | 12573444, 17170135, 17389595
MAR00505 | (6Z,9Z)-octadecadienoyl-CoA + sn-glycerol-3-phosphate -> 1-acylglycerol-3P-6,9-octa + CoA | cytosol | 2.3.1.15 | GPAM or GPAT3 or GPAT4 or GPAT2 | 12573444, 17170135, 17389595
MAR00506 | nonadecanoyl-CoA + sn-glycerol-3-phosphate -> 1-acylglycerol-3P-nanode + CoA | cytosol | 2.3.1.15 | GPAM or GPAT3 or GPAT4 or GPAT2 | -
MAR00507 | eicosanoyl-CoA + sn-glycerol-3-phosphate -> 1-acylglycerol-3P-eico + CoA | cytosol | 2.3.1.15 | GPAM or GPAT3 or GPAT4 or GPAT2 | 12573444, 17170135, 17389595
MAR00508 | (13Z)-eicosenoyl-CoA + sn-glycerol-3-phosphate -> 1-acylglycerol-3P-13-eicose + CoA | cytosol | 2.3.1.15 | GPAM or GPAT3 or GPAT4 or GPAT2 | 12573444, 17170135, 17389595
MAR00509 | (11Z)-eicosenoyl-CoA + sn-glycerol-3-phosphate -> 1-acylglycerol-3P-11-eico + CoA | cytosol | 2.3.1.15 | GPAM or GPAT3 or GPAT4 or GPAT2 | 12573444, 17170135, 17389595
MAR00510 | 9-eicosenoyl-CoA + sn-glycerol-3-phosphate -> 1-acylglycerol-3P-9-eicose + CoA | cytosol | 2.3.1.15 | GPAM or GPAT3 or GPAT4 or GPAT2 | 12573444, 17170135, 17389595
MAR00511 | (8Z,11Z)-eicosadienoyl-CoA + sn-glycerol-3-phosphate -> 1-acylglycerol-3P-8,11-eico + CoA | cytosol | 2.3.1.15 | GPAM or GPAT3 or GPAT4 or GPAT2 | 12573444, 17170135, 17389595
MAR00512 | (5Z,8Z,11Z)-eicosatrienoyl-CoA + sn-glycerol-3-phosphate -> 1-acylglycerol-3P-5,8,11-eico + CoA | cytosol | 2.3.1.15 | GPAM or GPAT3 or GPAT4 or GPAT2 | 12573444, 17170135, 17389595
MAR00513 | heneicosanoyl-CoA + sn-glycerol-3-phosphate -> 1-acylglycerol-3P-heneico + CoA | cytosol | 2.3.1.15 | GPAM or GPAT3 or GPAT4 or GPAT2 | -
MAR00514 | docosanoyl-CoA + sn-glycerol-3-phosphate -> 1-acylglycerol-3P-docosa + CoA | cytosol | 2.3.1.15 | GPAM or GPAT3 or GPAT4 or GPAT2 | 12573444, 17170135, 17389595
MAR00515 | (13Z)-docosenoyl-CoA + sn-glycerol-3-phosphate -> 1-acylglycerol-3P-13-docose + CoA | cytosol | 2.3.1.15 | GPAM or GPAT3 or GPAT4 or GPAT2 | 12573444, 17170135, 17389595
MAR00516 | (11Z)-docosenoyl-CoA + sn-glycerol-3-phosphate -> 1-acylglycerol-3P-11-docose + CoA | cytosol | 2.3.1.15 | GPAM or GPAT3 or GPAT4 or GPAT2 | 12573444, 17170135, 17389595
MAR00517 | sn-glycerol-3-phosphate + tricosanoyl-CoA -> 1-acylglycerol-3P-trico + CoA | cytosol | 2.3.1.15 | GPAM or GPAT3 or GPAT4 or GPAT2 | 12573444, 17170135, 17389595
MAR00518 | sn-glycerol-3-phosphate + tetracosanoyl-CoA -> 1-acylglycerol-3P-tetraco + CoA | cytosol | 2.3.1.15 | GPAM or GPAT3 or GPAT4 or GPAT2 | 12573444, 17170135, 17389595
MAR00519 | (15Z)-tetracosenoyl-CoA + sn-glycerol-3-phosphate -> 1-acylglycerol-3P-15-tetra + CoA | cytosol | 2.3.1.15 | GPAM or GPAT3 or GPAT4 or GPAT2 | 12573444, 17170135, 17389595
MAR00520 | hexacosanoyl-CoA + sn-glycerol-3-phosphate -> 1-acylglycerol-3P-hexacosa + CoA | cytosol | 2.3.1.15 | GPAM or GPAT3 or GPAT4 or GPAT2 | 12573444, 17170135, 17389595
MAR00521 | hexacosenoyl-CoA + sn-glycerol-3-phosphate -> 1-acylglycerol-3P-hexecose + CoA | cytosol | 2.3.1.15 | GPAM or GPAT3 or GPAT4 or GPAT2 | 12573444, 17170135, 17389595
MAR00522 | linolenoyl-CoA + sn-glycerol-3-phosphate -> 1-acylglycerol-3P-linolen + CoA | cytosol | 2.3.1.15 | GPAM or GPAT3 or GPAT4 or GPAT2 | 12573444, 17170135, 17389595
MAR00523 | (6Z,9Z,12Z,15Z)-octadecatetraenoyl-CoA + sn-glycerol-3-phosphate -> 1-acylglycerol-3P-6,9,12,15-octa + CoA | cytosol | 2.3.1.15 | GPAM or GPAT3 or GPAT4 or GPAT2 | 12573444, 17170135, 17389595
MAR00524 | (8Z,11Z,14Z,17Z)-eicosatetraenoyl-CoA + sn-glycerol-3-phosphate -> 1-acylglycerol-3P-8,11,14,17-eico + CoA | cytosol | 2.3.1.15 | GPAM or GPAT3 or GPAT4 or GPAT2 | 12573444, 17170135, 17389595
MAR00525 | (5Z,8Z,11Z,14Z,17Z)-eicosapentaenoyl-CoA + sn-glycerol-3-phosphate -> 1-acylglycerol-3P-5,8,11,14,17-eico + CoA | cytosol | 2.3.1.15 | GPAM or GPAT3 or GPAT4 or GPAT2 | 12573444, 17170135, 17389595
MAR00526 | (7Z,10Z,13Z,16Z,19Z)-docosapentaenoyl-CoA + sn-glycerol-3-phosphate -> 1-acylglycerol-3P-7,10,13,16,19-docosa + CoA | cytosol | 2.3.1.15 | GPAM or GPAT3 or GPAT4 or GPAT2 | 12573444, 17170135, 17389595
MAR00527 | (9Z,12Z,15Z,18Z,21Z)-tetracosapentaenoyl-CoA + sn-glycerol-3-phosphate -> 1-acylglycerol-3P-9,12,15,18,21-tetra + CoA | cytosol | 2.3.1.15 | GPAM or GPAT3 or GPAT4 or GPAT2 | 12573444, 17170135, 17389595
MAR00528 | (6Z,9Z,12Z,15Z,18Z,21Z)-tetracosahexaenoyl-CoA + sn-glycerol-3-phosphate -> 1-acylglycerol-3P-6,9,12,15,18,21-tetra + CoA | cytosol | 2.3.1.15 | GPAM or GPAT3 or GPAT4 or GPAT2 | 12573444, 17170135, 17389595
MAR00529 | (4Z,7Z,10Z,13Z,16Z,19Z)-docosahexaenoyl-CoA + sn-glycerol-3-phosphate -> 1-acylglycerol-3P-4,7,10,13,16,19-doco + CoA | cytosol | 2.3.1.15 | GPAM or GPAT3 or GPAT4 or GPAT2 | 12573444, 17170135, 17389595
MAR00530 | (11Z,14Z,17Z)-eicosatrienoyl-CoA + sn-glycerol-3-phosphate -> 1-acylglycerol-3P-11,14,17-eico + CoA | cytosol | 2.3.1.15 | GPAM or GPAT3 or GPAT4 or GPAT2 | 12573444, 17170135, 17389595
MAR00531 | 13,16,19-docosatrienoyl-CoA + sn-glycerol-3-phosphate -> 1-acylglycerol-3P-13,16,19-doco + CoA | cytosol | 2.3.1.15 | GPAM or GPAT3 or GPAT4 or GPAT2 | 12573444, 17170135, 17389595
MAR00532 | 10,13,16,19-docosatetraenoyl-CoA + sn-glycerol-3-phosphate -> 1-acylglycerol-3P-10,13,16,19-doco + CoA | cytosol | 2.3.1.15 | GPAM or GPAT3 or GPAT4 or GPAT2 | 12573444, 17170135, 17389595
MAR00533 | 12,15,18,21-tetracosatetraenoyl-CoA + sn-glycerol-3-phosphate -> 1-acylglycerol-3P-12,15,18,21-tetra + CoA | cytosol | 2.3.1.15 | GPAM or GPAT3 or GPAT4 or GPAT2 | 12573444, 17170135, 17389595
MAR00534 | linoleoyl-CoA + sn-glycerol-3-phosphate -> 1-acylglycerol-3P-lin + CoA | cytosol | 2.3.1.15 | GPAM or GPAT3 or GPAT4 or GPAT2 | 12573444, 17170135, 17389595
MAR00535 | gamma-linolenoyl-CoA + sn-glycerol-3-phosphate -> 1-acylglycerol-3P-gamma-lin + CoA | cytosol | 2.3.1.15 | GPAM or GPAT3 or GPAT4 or GPAT2 | 12573444, 17170135, 17389595
MAR00536 | dihomo-gamma-linolenoyl-CoA + sn-glycerol-3-phosphate -> 1-acylglycerol-3P-dihomo-gamma + CoA | cytosol | 2.3.1.15 | GPAM or GPAT3 or GPAT4 or GPAT2 | 12573444, 17170135, 17389595
MAR00537 | arachidonyl-CoA + sn-glycerol-3-phosphate -> 1-acylglycerol-3P-arach + CoA | cytosol | 2.3.1.15 | GPAM or GPAT3 or GPAT4 or GPAT2 | 12573444, 17170135, 17389595
MAR00538 | (7Z,10Z,13Z,16Z)-docosatetraenoyl-CoA + sn-glycerol-3-phosphate -> 1-acylglycerol-3P-7,10,13,16-docosa + CoA | cytosol | 2.3.1.15 | GPAM or GPAT3 or GPAT4 or GPAT2 | 12573444, 17170135, 17389595
MAR00539 | (9Z,12Z,15Z,18Z)-tetracosatetraenoyl-CoA + sn-glycerol-3-phosphate -> 1-acylglycerol-3P-9,12,15,18-tetraco + CoA | cytosol | 2.3.1.15 | GPAM or GPAT3 or GPAT4 or GPAT2 | 12573444, 17170135, 17389595
MAR00540 | (6Z,9Z,12Z,15Z,18Z)-tetracosapentaenoyl-CoA + sn-glycerol-3-phosphate -> 1-acylglycerol-3P-6,9,12,15,18-tetraco + CoA | cytosol | 2.3.1.15 | GPAM or GPAT3 or GPAT4 or GPAT2 | 12573444, 17170135, 17389595
MAR00541 | (4Z,7Z,10Z,13Z,16Z)-docosapentaenoyl-CoA + sn-glycerol-3-phosphate -> 1-acylglycerol-3P-4,7,10,13,16-docosa + CoA | cytosol | 2.3.1.15 | GPAM or GPAT3 or GPAT4 or GPAT2 | 12573444, 17170135, 17389595
MAR00542 | (11Z,14Z)-eicosadienoyl-CoA + sn-glycerol-3-phosphate -> 1-acylglycerol-3P-11,14-eicosa + CoA | cytosol | 2.3.1.15 | GPAM or GPAT3 or GPAT4 or GPAT2 | 12573444, 17170135, 17389595
MAR00543 | (13Z,16Z)-docosadienoyl-CoA + sn-glycerol-3-phosphate -> 1-acylglycerol-3P-13,16-docosa + CoA | cytosol | 2.3.1.15 | GPAM or GPAT3 or GPAT4 or GPAT2 | 12573444, 17170135, 17389595
MAR00544 | 10,13,16-docosatrienoyl-CoA + sn-glycerol-3-phosphate -> 1-acylglycerol-3P-10,13,16-docosa + CoA | cytosol | 2.3.1.15 | GPAM or GPAT3 or GPAT4 or GPAT2 | 12573444, 17170135, 17389595
MAR00673 | 1-acylglycerol-LD-TG1 pool + ATP -> ADP + H+ + 1-acylglycerol-3P pool | cytosol | 2.7.1.94 | AGK | - Closed in the default model.
MAR00588 | 1-acylglycerol-3P pool + acyl-CoA pool -> CoA + phosphatidate-LD-TAG pool | cytosol | 2.3.1.51 | ABHD5 or AGPAT4 or MBOAT2 or AGPAT5 or AGPAT3 or AGPAT2 or MBOAT1 or LCLAT1 or AGPAT1 | 16620771
MAR00596 | H2O + phosphatidate-LD-TAG pool -> 1,2-diacylglycerol-LD-TAG pool + Pi | cytosol | 3.1.3.4 | PLPP1 or LPIN2 or PLPPR2 or PLPPR4 or PLPPR3 or LPIN3 or LPIN1 or PLPP2 or PLPP5 or PLPP3 or PLPP4 | 15258914, 8403799
MAR00674 | 1-acylglycerol-LD-PC pool + ATP -> ADP + H+ + 1-acylglycerol-3P pool | cytosol | 2.7.1.94 | AGK | - Closed in the default model.
MAR00675 | 1-acylglycerol-LD-PE pool + ATP -> ADP + H+ + 1-acylglycerol-3P pool | cytosol | 2.7.1.94 | AGK | - Closed in the default model.
MAR00676 | 1-acylglycerol-LD-PS pool + ATP -> ADP + H+ + 1-acylglycerol-3P pool | cytosol | 2.7.1.94 | AGK | - Closed in the default model.
MAR00677 | 1-acylglycerol-LD-PI pool + ATP -> ADP + H+ + 1-acylglycerol-3P pool | cytosol | 2.7.1.94 | AGK | - Closed in the default model.
MAR00678 | 1-acylglycerol-LD-SM pool + ATP -> ADP + H+ + 1-acylglycerol-3P pool | cytosol | 2.7.1.94 | AGK | - Closed in the default model.
MAR04296 | ethanolamine-phosphate + H2O -> acetaldehyde + H+ + NH3 + Pi | cytosol | 4.2.3.2 | ETNPPL | 5498429 Closed in the default model.
MAR04390 | DHAP + H2O <-> glycerone + Pi | extracellular | 3.1.3.1 | ALPL or ALPP or ALPG or ALPI | 1730777, 3042787
MAR05254 | H2O + PC-LD pool -> 2-lysolecithin pool + H+ + fatty acid pool | lysosome | 3.1.1.4 | PLA2G10 or PLA2G3 or PLA2G4C or PLA2G4A or PLA2G2D or PLA2G12A or PLA2G5 or PLA2G12B or PLA2G2F or PLA2G4D or PLB1 or PLA2G4F or JMJD7-PLA2G4B or PLA2G1B or PLAAT3 or PLA2G6 or PLA2G2C or PLA2G4E or PLA2G2A or PLA2G2E or PLA2G4B | 11275266, 14744027, 7356635 Closed in the default model.

Genes: AKR1B1, AKR1A1, ADH6, ADH1A, ADH7, ADH1B, ADH5, AKR1B10, ADH4, ADH1C, ALDH3A2, ALDH2, ALDH1B1, ALDH9A1, ALDH7A1, GPAM, GPAT3, GPAT4, GPAT2, ABHD5, AGPAT4, MBOAT2, AGPAT5, AGPAT3, AGPAT2, MBOAT1, LCLAT1, AGPAT1, PLPP1, LPIN2, PLPPR2, PLPPR4, PLPPR3, LPIN3, LPIN1, PLPP2, PLPP5, PLPP3, PLPP4, AGK, ETNPPL, ALPL, ALPP, ALPG, ALPI, PLA2G10, PLA2G3, PLA2G4C, PLA2G4A, PLA2G2D, PLA2G12A, PLA2G5, PLA2G12B, PLA2G2F, PLA2G4D, PLB1, PLA2G4F, JMJD7-PLA2G4B, PLA2G1B, PLAAT3, PLA2G6, PLA2G2C, PLA2G4E, PLA2G2A, PLA2G2E, PLA2G4B

Subsystem: Glycerolipid metabolism